Histidine metabolism in Saccharomyces cerevisiae S288C
Subsystem of Results_151006_Aerobic_0.25_iMM904_NADcorrected_1127_FTHFLm_g (tlawrence3/Tasmanian-Devil), a genome-scale metabolic model of Saccharomyces cerevisiae S288C. It holds 9 reactions and 11 genes.
The model file names no subsystems; reactions are grouped by the subsystem or pathway that their identifiers have in BiGG, VMH, KEGG or MetaCyc, so a group may be only a fragment of its pathway.

- L_Glutamine + 5 5 phospho 1 deoxyribulos 1 ylamino methylideneamino 1 5 phosphoribosyl imidazole 4 carboxamide -> 5 Amino 1 5 Phospho D ribosyl imidazole 4 carboxamide + D erythro 1 Imidazol 4 yl glycerol 3 phosphate + L_Glutamate + H in the cytosol. Imidazole-glycerol-3-phosphate synthase (EC 2.4.2.-, 4.1.3.-, 4.3.2.), encoded by HIS7 [YBR248C].
- D erythro 1 Imidazol 4 yl glycerol 3 phosphate -> H2O + 3 Imidazol 4 yl 2 oxopropyl phosphate in the cytosol. Imidazoleglycerol-phosphate dehydratase (EC 4.2.1.19), encoded by HIS3 [YOR202W].
- L_Glutamate + 3 Imidazol 4 yl 2 oxopropyl phosphate -> 2_Oxoglutarate + L Histidinol phosphate in the cytosol. Histidinol-phosphate transaminase (EC 2.6.1.9), encoded by HIS5 [YIL116W].
- H2O + L Histidinol phosphate -> L_Histidinol + Phosphate in the cytosol. Histidinol-phosphatase (EC 3.1.3.15), encoded by HIS2 [YFR025C].
- H2O + L_Histidinol + 2 Nicotinamide adenine dinucleotide -> 3 H + L_Histidine + 2 Nicotinamide adenine dinucleotide reduced in the cytosol. Histidinol dehydrogenase (EC 1.1.1.23), encoded by HIS4 [YCL030C].
- ATP + alpha D Ribose 5 phosphate <-> AMP + H + 5 Phospho alpha D ribose 1 diphosphate in the cytosol. Phosphoribosylpyrophosphate synthetase (EC 2.7.6.1), encoded by PRS2 [YER099C] or PRS5 [YOL061W] or PRS4 [YBL068W] or PRS3 [YHL011C] or PRS1 [YKL181W].
- ATP + 5 Phospho alpha D ribose 1 diphosphate -> Diphosphate + 1 5 Phosphoribosyl ATP in the cytosol. ATP phosphoribosyltransferase (EC 2.4.2.17), encoded by HIS1 [YER055C].
- H2O + 1 5 Phosphoribosyl ATP -> H + Diphosphate + 1 5 Phosphoribosyl AMP in the cytosol. Phosphoribosyl-ATP pyrophosphatase (EC 3.6.1.31), encoded by HIS4 [YCL030C].
- H2O + 1 5 Phosphoribosyl AMP -> 1 5 Phosphoribosyl 5 5 phosphoribosylamino methylideneaminoimidazole 4 carboxamide in the cytosol. Phosphoribosyl-AMP cyclohydrolase (EC 3.5.4.19), encoded by HIS4 [YCL030C].

Genes: HIS1, HIS4, HIS2, HIS5, HIS7, HIS3, PRS2, PRS5, PRS4, PRS3, PRS1